SRR9206441.asm1 (Gibbons-Lab/2021_microbiome_course_data): ATP-driven transport
Organism: an organism or community that the file does not name
11 reactions and 7 genes.
The model file names no subsystems; reactions are grouped by the subsystem or pathway that their identifiers have in BiGG, VMH, KEGG or MetaCyc, so a group may be only a fragment of its pathway.

1. L-arginine transport via ABC system, EC 3.6.3.21
   L-Arginine [extracellular space] + ATP [cytosol] + H2O [cytosol] → ADP [cytosol] + L-Arginine [cytosol] + H+ [cytosol] + Phosphate [cytosol]
   Genes: k141_1449_10 or k141_2709_20 or k141_498_1

2. L-asparagine transport via ABC system
   L-Asparagine [extracellular space] + ATP [cytosol] + H2O [cytosol] → ADP [cytosol] + L-Asparagine [cytosol] + H+ [cytosol] + Phosphate [cytosol]
   Genes: k141_1449_10 or k141_2709_20 or k141_498_1

3. Glycine transport via ABC system
   ATP [cytosol] + Glycine [extracellular space] + H2O [cytosol] → ADP [cytosol] + Glycine [cytosol] + H+ [cytosol] + Phosphate [cytosol]
   Genes: k141_1449_10 or k141_2709_20 or k141_498_1

4. L-lysine transport via ABC system, EC 3.6.3.21
   ATP [cytosol] + H2O [cytosol] + L-Lysine [extracellular space] → ADP [cytosol] + H+ [cytosol] + L-Lysine [cytosol] + Phosphate [cytosol]
   Genes: k141_1449_10 or k141_2709_20 or k141_498_1

5. NAabc
   ATP [cytosol] + H2O [cytosol] + Sodium [extracellular space] → ADP [cytosol] + H+ [cytosol] + Sodium [cytosol] + Phosphate [cytosol]
   Genes: k141_1236_8 or k141_319_2

6. NO3abc
   ATP [cytosol] + H2O [cytosol] + Nitrate [extracellular space] → ADP [cytosol] + H+ [cytosol] + Nitrate [cytosol] + Phosphate [cytosol]
   Genes: k141_519_1

7. PHEabc
   ATP [cytosol] + H2O [cytosol] + L-Phenylalanine [extracellular space] → ADP [cytosol] + H+ [cytosol] + L-Phenylalanine [cytosol] + Phosphate [cytosol]
   Genes: k141_1449_10 or k141_2709_20 or k141_498_1

8. L-serine transport via ABC system
   ATP [cytosol] + H2O [cytosol] + L-Serine [extracellular space] → ADP [cytosol] + H+ [cytosol] + Phosphate [cytosol] + L-Serine [cytosol]
   Genes: k141_1449_10 or k141_2709_20 or k141_498_1

9. L-threonine transport via ABC system
   ATP [cytosol] + H2O [cytosol] + L-Threonine [extracellular space] → ADP [cytosol] + H+ [cytosol] + Phosphate [cytosol] + L-Threonine [cytosol]
   Genes: k141_1449_10 or k141_2709_20 or k141_299_2 or k141_498_1

10. TRPabc
   ATP [cytosol] + H2O [cytosol] + L-Tryptophan [extracellular space] → ADP [cytosol] + H+ [cytosol] + Phosphate [cytosol] + L-Tryptophan [cytosol]
   Genes: k141_1449_10 or k141_2709_20 or k141_498_1

11. TYRabc
   ATP [cytosol] + H2O [cytosol] + L-Tyrosine [extracellular space] → ADP [cytosol] + H+ [cytosol] + Phosphate [cytosol] + L-Tyrosine [cytosol]
   Genes: k141_1449_10 or k141_2709_20 or k141_498_1

Genes: k141_1449_10, k141_2709_20, k141_498_1, k141_1236_8, k141_319_2, k141_519_1, k141_299_2